Murein Biosynthesis in an organism or community that the file does not name
Subsystem of F_nucleatum_subsp_nucleatum (behzadk/ParaGEM), a genome-scale metabolic model of an organism or community that the file does not name. It holds 5 reactions and 6 genes.
The model file names no subsystems; reactions are grouped by the subsystem or pathway that their identifiers have in BiGG, VMH, KEGG or MetaCyc, so a group may be only a fragment of its pathway.

1. N-Acetylneuraminate pyruvate-lyase, EC 2.5.1.56
   N-Acetyl-D-mannosamine + H2O + Phosphoenolpyruvate => N-Acetylneuraminate + Phosphate  (cytosol)
   Genes: AAL93799_1

2. Murein D,D-carboxypeptidase (murein5p3p) (periplasm), EC 3.4.16.4
   H2O + Two linked disacharide pentapeptide and tripeptide murein units (uncrosslinked, middle of chain) => D-Alanine + Two linked disacharide tetrapeptide and tripeptide murein units (uncrosslinked, middle of chain)  (periplasm)

3. Murein polymerizing transglycosylase
   2 Undecaprenyl-diphospho-N-acetylmuramoyl-(N-acetylglucosamine)-L-ala-D-glu-meso-2,6-diaminopimeloyl-D-ala-D-ala [cytosol] => 2 H+ [cytosol] + 2 Undecaprenyl diphosphate [cytosol] + Two linked disacharide pentapeptide murein units (uncrosslinked, middle of chain) [periplasm]
   Genes: AAL94721_1 or AAL94776_1 or AAL95351_1 or (AAL94776_1 and AAL94905_1)

4. Murein crosslinking transpeptidase 1A:(A2pm->D-ala) (periplasm)
   Two linked disacharide pentapeptide murein units (uncrosslinked, middle of chain) => D-Alanine + Two disacharide linked murein units, pentapeptide crosslinked tetrapeptide (A2pm->D-ala) (middle of chain)  (periplasm)
   Genes: AAL95407_1

5. Murein crosslinking transpeptidase 1B:(A2pm->A2pm) (periplasm)
   Two linked disacharide pentapeptide murein units (uncrosslinked, middle of chain) => D-Alanyl-D-alanine + Two disacharide linked murein units, pentapeptide corsslinked tripeptide (A2pm->A2pm) (middle of chain)  (periplasm)
   Genes: AAL95407_1